Primary bile acid biosynthesis in Gardnerella vaginalis
Subsystem of 2702.194 (emmamglass/bacterialvaginosis_interactions), a genome-scale metabolic model of Gardnerella vaginalis. It holds 4 reactions and 1 gene.
The model file names no subsystems; reactions are grouped by the subsystem or pathway that their identifiers have in BiGG, VMH, KEGG or MetaCyc, so a group may be only a fragment of its pathway.
The model names genes by KEGG entries, such as metg:HT051_02635. These are probably homologs, not this organism's own genes.

reaction | equation | compartment | EC | gene rule | PMID
Glycochenodeoxycholate amidohydrolase | Glycochenodeoxycholate + H2O ⇌ Chenodiol + Glycine | cytosol | 3.5.1.24 | metg:HT051_02635 | -
Glycocholate amidohydrolase | Glycocholate + H2O ⇌ Cholate + Glycine | cytosol | 3.5.1.24 | metg:HT051_02635 | -
Taurocholate amidohydrolase | Taurocholate + H2O ⇌ Taurine + Cholate | cytosol | 3.5.1.24 | metg:HT051_02635 | -
chenodeoxycholoyltaurine amidohydrolase | Taurochenodeoxycholate + H2O ⇌ Taurine + Chenodiol | cytosol | 3.5.1.24, 3.5.1.74 | metg:HT051_02635 | -